One subsystem of KBase model GCF_000758685.1, a genome-scale metabolic model of Paenibacillus stellifer: 6 reactions and 8 genes.
The model file names no subsystems; reactions are grouped by the subsystem or pathway that their identifiers have in BiGG, VMH, KEGG or MetaCyc, so a group may be only a fragment of its pathway.

- H2O + NAD + D-Erythrose4-phosphate -> NADH + 2 H+ + 4-Phosphoerythronate in the cytosol. D-erythrose 4-phosphate:NAD+ oxidoreductase (EC 1.2.1.72), encoded by PSTEL_RS13740 and PSTEL_RS01230.
- H2O + O2 + Pyridoxamine phosphate -> NH3 + Pyridoxal phosphate + H2O2 in the cytosol. Pyridoxamine-5'-phosphate:oxygen oxidoreductase (deaminating) (EC 1.4.3.5), encoded by PSTEL_RS22270 and PSTEL_RS11675.
- H2O + 4-(Phosphonooxy)-threonine -> Phosphate + 4-Hydroxy-L-threonine in the cytosol. O-Phospho-4-hydroxy-L-threonine phospho-lyase (adding water) (EC 4.2.3.1), encoded by PSTEL_RS03650.
- L-Glutamine + Glyceraldehyde3-phosphate + D-Ribulose5-phosphate -> 3 H2O + Phosphate + Pyridoxal phosphate + L-Glutamate + H+ in the cytosol. Pyridoxal 5-phosphate synthase, encoded by PSTEL_RS00750 or PSTEL_RS00745.
- 2-Oxoglutarate + 4-(Phosphonooxy)-threonine <-> L-Glutamate + 2-Oxo-3-hydroxy-4-phosphobutanoate in the cytosol. O-Phospho-4-hydroxy-L-threonine:2-oxoglutarate aminotransferase (EC 2.6.1.52), encoded by PSTEL_RS08770.
- O2 + Pyridoxine phosphate -> Pyridoxal phosphate + H2O2 in the cytosol. Pyridoxine 5-phosphate:oxygen oxidoreductase (deaminating) (EC 1.4.3.5), encoded by PSTEL_RS22270 and PSTEL_RS11675.

Genes: PSTEL_RS13740, PSTEL_RS01230, PSTEL_RS22270, PSTEL_RS11675, PSTEL_RS03650, PSTEL_RS00750, PSTEL_RS00745, PSTEL_RS08770

Subsystem: Vitamin B6 metabolism